Cardiolipin Biosynthesis CL(i-12:0/i-18:0/i-20:0/a-17:0)[rac] (PW551127)

Organism: Mus musculus
Category: Metabolic
Propagated by homology from PW481247

Reactions among these elements
1. Dihydroxyacetone phosphate + NADH => Glycerol 3-phosphate + NAD; enzyme: Glycerol-3-phosphate dehydrogenase [NAD(+)], cytoplasmic (Gpd1)
2. Isododecanoyl-CoA + Glycerol 3-phosphate => Coenzyme A + LysoPA(i-12:0/0:0); enzyme: Glycerol-3-phosphate acyltransferase
3. LysoPA(i-12:0/0:0) + Isooctadecanoyl-CoA => PA(i-12:0/i-18:0) + Coenzyme A; enzyme: 1-Acyl-sn-glycerol-3-phosphate acyltransferase epsilon
4. Cytidine triphosphate + PA(i-12:0/i-18:0) => Pyrophosphate + CDP-DG(i-12:0/i-18:0); enzyme: Phosphatidate cytidylyltransferase 2
5. CDP-DG(i-12:0/i-18:0) + Glycerol 3-phosphate => PGP(i-12:0/i-18:0) + Cytidine monophosphate; enzyme: CDP-diacylglycerol--glycerol-3-phosphate 3-phosphatidyltransferase, mitochondrial

Proteins
Glycerol-3-phosphate dehydrogenase [NAD(+)], cytoplasmic (Gpd1, P13707); Glycerol-3-phosphate dehydrogenase [NAD(+)], cytoplasmic (Gpd1, Q5DTS5); 1-Acyl-sn-glycerol-3-phosphate acyltransferase epsilon (Agpat5, Q9D1E8); 1-acyl-sn-glycerol-3-phosphate acyltransferase epsilon (Agpat5, Q8CGN6); Phosphatidate cytidylyltransferase 2 (Cds2, Q99L43); Phosphatidate cytidylyltransferase 2 (Cds2, Q6NSU1); CDP-diacylglycerol--glycerol-3-phosphate 3-phosphatidyltransferase, mitochondrial (Pgs1, Q8BHF7); CDP-diacylglycerol--glycerol-3-phosphate 3-phosphatidyltransferase, mitochondrial (Pgs1, Q8R4R7); Phosphatidylglycerophosphatase and protein-tyrosine phosphatase 1 (Ptpmt1, Q66GT5); Phosphatidylglycerophosphatase and protein-tyrosine phosphatase 1 (Ptpmt1, Q9D622); Glycerol-3-phosphate acyltransferase; Cardiolipin synthase

Genes in the diagram
Gpam, Crls1

Metabolites
CDP-DG(i-12:0/i-18:0); CDP-DG(i-20:0/a-17:0); Coenzyme A; Cytidine monophosphate; Cytidine triphosphate; Dihydroxyacetone phosphate; Glycerol 3-phosphate; Hydrogen Ion; Isododecanoyl-CoA; Isooctadecanoyl-CoA; LysoPA(i-12:0/0:0); NAD; NADH; PA(i-12:0/i-18:0); PG(16:0/16:0); PGP(i-12:0/i-18:0); Phosphate; Pyrophosphate; Water

Description
Cardiolipin (CL) is an important component of the inner mitochondrial membrane where it constitutes about 20% of the total lipid composition. It is essential for the optimal function of numerous enzymes that are involved in mitochondrial energy metabolism (Wikipedia). Cardiolipin biosynthesis occurs mainly in the mitochondria, but there also exists an alternative synthesis route for CDP-diacylglycerol that takes place in the endoplasmic reticulum. This second route may supplement this pathway. All membrane-localized enzymes are coloured dark green in the image. First, dihydroxyacetone phosphate (or glycerone phosphate) from glycolysis is used by the cytosolic enzyme glycerol-3-phosphate dehydrogenase [NAD(+)] to synthesize sn-glycerol 3-phosphate. Second, the mitochondrial outer membrane enzyme glycerol-3-phosphate acyltransferase esterifies an acyl-group to the sn-1 position of sn-glycerol 3-phosphate to form 1-acyl-sn-glycerol 3-phosphate (lysophosphatidic acid or LPA). Third, the enzyme 1-acyl-sn-glycerol-3-phosphate acyltransferase converts LPA into phosphatidic acid (PA or 1,2-diacyl-sn-glycerol 3-phosphate) by esterifying an acyl-group to the sn-2 position of the glycerol backbone. PA is then transferred to the inner mitochondrial membrane to continue cardiolipin synthesis. Fourth, magnesium-dependent phosphatidate cytidylyltransferase catalyzes the conversion of PA into CDP-diacylglycerol. Fifth, CDP-diacylglycerol--glycerol-3-phosphate 3-phosphatidyltransferase synthesizes phosphatidylglycerophosphate (PGP). Sixth, phosphatidylglycerophosphatase and protein-tyrosine phosphatase dephosphorylates PGP to form phosphatidylglycerol (PG). Last, cardiolipin synthase catalyzes the synthesis of cardiolipin by transferring a phosphatidyl group from a second CDP-diacylglycerol to PG. It requires a divalent metal cation cofactor.